Metabolic pathways - Vibrio parahaemolyticus UCM-V493 (part 2 of 9)
KEGG pathway vph01100
Organism: Vibrio parahaemolyticus UCM-V493 (Prokaryotes > Bacteria > other Gammaproteobacteria > Vibrio)
Projected from a reference pathway through KEGG orthologs, so not all of it need apply to this organism.

Citrate cycle (TCA cycle, Krebs cycle) (module M00009, complete in this genome)
4. 2-Oxoglutarate + Enzyme N6-(lipoyl)lysine => [Dihydrolipoyllysine-residue succinyltransferase] S-succinyldihydrolipoyllysine. 2-Oxoglutarate + Thiamin diphosphate <=> 3-Carboxy-1-hydroxypropyl-ThPP + CO2 (R00621, EC 1.2.4.2). Catalysed by 2-oxoglutarate dehydrogenase E1 component: VPUCM_2377. Then: 3-Carboxy-1-hydroxypropyl-ThPP + Enzyme N6-(lipoyl)lysine <=> [Dihydrolipoyllysine-residue succinyltransferase] S-succinyldihydrolipoyllysine + Thiamin diphosphate (R03316, EC 1.2.4.2). Catalysed by 2-oxoglutarate dehydrogenase E1 component: VPUCM_2377. Alternatively: 2-Oxoglutarate + Enzyme N6-(lipoyl)lysine <=> [Dihydrolipoyllysine-residue succinyltransferase] S-succinyldihydrolipoyllysine + CO2 (R01700, EC 1.2.4.2). Catalysed by 2-oxoglutarate dehydrogenase E1 component: VPUCM_2377.
5. [Dihydrolipoyllysine-residue succinyltransferase] S-succinyldihydrolipoyllysine => Succinyl-CoA + Enzyme N6-(dihydrolipoyl)lysine. Succinyl-CoA + Enzyme N6-(dihydrolipoyl)lysine <=> CoA + [Dihydrolipoyllysine-residue succinyltransferase] S-succinyldihydrolipoyllysine (R02570, EC 2.3.1.61). Catalysed by 2-oxoglutarate dehydrogenase E2 component (dihydrolipoamide succinyltransferase): VPUCM_2376.
6. Enzyme N6-(dihydrolipoyl)lysine <=> Enzyme N6-(lipoyl)lysine. Enzyme N6-(dihydrolipoyl)lysine + NAD+ <=> Enzyme N6-(lipoyl)lysine + NADH + H+ (R07618, EC 1.8.1.4). Catalysed by dihydrolipoyl dehydrogenase: VPUCM_2603.
7. Succinyl-CoA <=> Succinate. ATP + Succinate + CoA <=> ADP + Orthophosphate + Succinyl-CoA (R00405, EC 6.2.1.5). Catalysed by succinyl-CoA synthetase alpha subunit: VPUCM_2374; succinyl-CoA synthetase beta subunit: VPUCM_2375.
8. Succinate <=> Fumarate. Quinone + Succinate <=> Hydroquinone + Fumarate (R02164, EC 1.3.5.1). Catalysed by succinate dehydrogenase flavoprotein subunit: VPUCM_2379; succinate dehydrogenase iron-sulfur subunit: VPUCM_2378; succinate dehydrogenase cytochrome b subunit: VPUCM_2381; succinate dehydrogenase membrane anchor subunit: VPUCM_2380; succinate dehydrogenase flavoprotein subunit: VPUCM_2938; succinate dehydrogenase iron-sulfur subunit: VPUCM_2939; succinate dehydrogenase subunit C: VPUCM_2940; succinate dehydrogenase subunit D: VPUCM_2941.
9. Fumarate <=> (S)-Malate. (S)-Malate <=> Fumarate + H2O (R01082, EC 4.2.1.2). Catalysed by fumarate hydratase, class I: VPUCM_1335; fumarate hydratase, class II: VPUCM_2971; fumarate hydratase E: VPUCM_21136.
10. (S)-Malate <=> Oxaloacetate. (S)-Malate + NAD+ <=> Oxaloacetate + NADH + H+ (R00342, EC 1.1.1.37). Catalysed by malate dehydrogenase: VPUCM_0347.

Valine/isoleucine biosynthesis, pyruvate => valine / 2-oxobutanoate => isoleucine (module M00019, complete in this genome)
1. Pyruvate <=> (S)-2-Acetolactate. (S)-2-Acetolactate + CO2 <=> 2 Pyruvate (R00226, EC 2.2.1.6). Catalysed by acetolactate synthase I/II/III large subunit: VPUCM_0373, VPUCM_3140; acetolactate synthase I/III small subunit: VPUCM_0374; acetolactate synthase II small subunit: VPUCM_3141.
2. (S)-2-Acetolactate <=> 3-Hydroxy-3-methyl-2-oxobutanoic acid (R05071, EC 1.1.1.86). Catalysed by ketol-acid reductoisomerase: VPUCM_0036.
3. 3-Hydroxy-3-methyl-2-oxobutanoic acid => (R)-2,3-Dihydroxy-3-methylbutanoate. (R)-2,3-Dihydroxy-3-methylbutanoate + NADP+ <=> 3-Hydroxy-3-methyl-2-oxobutanoic acid + NADPH + H+ (R04440, EC 1.1.1.86). Catalysed by ketol-acid reductoisomerase: VPUCM_0036.
- Alternative to steps 2-3: (S)-2-Acetolactate => (R)-2,3-Dihydroxy-3-methylbutanoate. (R)-2,3-Dihydroxy-3-methylbutanoate + NADP+ <=> (S)-2-Acetolactate + NADPH + H+ (R04439, EC 1.1.1.86). Catalysed by ketol-acid reductoisomerase: VPUCM_0036.
4. (R)-2,3-Dihydroxy-3-methylbutanoate <=> 3-Methyl-2-oxobutanoic acid. (R)-2,3-Dihydroxy-3-methylbutanoate <=> 3-Methyl-2-oxobutanoic acid + H2O (R04441, EC 4.2.1.9). Catalysed by dihydroxy-acid dehydratase: VPUCM_3143.
5. 3-Methyl-2-oxobutanoic acid <=> L-Valine. L-Valine + 2-Oxoglutarate <=> 3-Methyl-2-oxobutanoic acid + L-Glutamate (R01214, EC 2.6.1.42). Catalysed by branched-chain amino acid aminotransferase: VPUCM_3142.
6. New starting compound: 2-Oxobutanoate <=> (S)-2-Aceto-2-hydroxybutanoate. Pyruvate + 2-Oxobutanoate <=> (S)-2-Aceto-2-hydroxybutanoate + CO2 (R08648, EC 2.2.1.6). Catalysed by acetolactate synthase I/II/III large subunit: VPUCM_0373, VPUCM_3140; acetolactate synthase I/III small subunit: VPUCM_0374; acetolactate synthase II small subunit: VPUCM_3141.
7. (S)-2-Aceto-2-hydroxybutanoate <=> (R)-3-Hydroxy-3-methyl-2-oxopentanoate (R05069, EC 1.1.1.86). Catalysed by ketol-acid reductoisomerase: VPUCM_0036.
8. (R)-3-Hydroxy-3-methyl-2-oxopentanoate => (R)-2,3-Dihydroxy-3-methylpentanoate. (R)-2,3-Dihydroxy-3-methylpentanoate + NADP+ <=> (R)-3-Hydroxy-3-methyl-2-oxopentanoate + NADPH + H+ (R05068, EC 1.1.1.86). Catalysed by ketol-acid reductoisomerase: VPUCM_0036.
9. (R)-2,3-Dihydroxy-3-methylpentanoate <=> (S)-3-Methyl-2-oxopentanoic acid. (R)-2,3-Dihydroxy-3-methylpentanoate <=> (S)-3-Methyl-2-oxopentanoic acid + H2O (R05070, EC 4.2.1.9). Catalysed by dihydroxy-acid dehydratase: VPUCM_3143.
10. (S)-3-Methyl-2-oxopentanoic acid <=> L-Isoleucine. L-Isoleucine + 2-Oxoglutarate <=> (S)-3-Methyl-2-oxopentanoic acid + L-Glutamate (R02199, EC 2.6.1.42). Catalysed by branched-chain amino acid aminotransferase: VPUCM_3142.

Heme biosynthesis, plants and bacteria, glutamate => heme (module M00121, complete in this genome)
1. L-Glutamate <=> L-Glutamyl-tRNA(Glu). tRNA(Glu) + L-Glutamate + ATP <=> L-Glutamyl-tRNA(Glu) + Diphosphate + AMP (R05578, EC 6.1.1.17). Catalysed by glutamyl-tRNA synthetase: VPUCM_2462.
2. L-Glutamyl-tRNA(Glu) <=> (S)-4-Amino-5-oxopentanoate. L-Glutamyl-tRNA(Glu) + NADPH + H+ <=> (S)-4-Amino-5-oxopentanoate + tRNA(Glu) + NADP+ (R04109, EC 1.2.1.70). Catalysed by glutamyl-tRNA reductase: VPUCM_2481.
3. (S)-4-Amino-5-oxopentanoate <=> 5-Aminolevulinate. 5-Aminolevulinate <=> (S)-4-Amino-5-oxopentanoate (R02272, EC 5.4.3.8). Catalysed by glutamate-1-semialdehyde 2,1-aminomutase: VPUCM_2563.
4. 5-Aminolevulinate <=> Porphobilinogen. 2 5-Aminolevulinate <=> Porphobilinogen + 2 H2O (R00036, EC 4.2.1.24). Catalysed by porphobilinogen synthase: VPUCM_0099.
5. Porphobilinogen <=> Hydroxymethylbilane. 4 Porphobilinogen + H2O <=> Hydroxymethylbilane + 4 Ammonia (R00084, EC 2.5.1.61). Catalysed by hydroxymethylbilane synthase: VPUCM_3072.
6. Hydroxymethylbilane <=> Uroporphyrinogen III. Hydroxymethylbilane <=> Uroporphyrinogen III + H2O (R03165, EC 4.2.1.75). Catalysed by uroporphyrinogen-III synthase: VPUCM_3073.
7. Uroporphyrinogen III <=> Coproporphyrinogen III. Uroporphyrinogen III <=> Coproporphyrinogen III + 4 CO2 (R03197, EC 4.1.1.37). Catalysed by uroporphyrinogen decarboxylase: VPUCM_3001.
8. Coproporphyrinogen III <=> Protoporphyrinogen IX. Coproporphyrinogen III + Oxygen <=> Protoporphyrinogen IX + 2 CO2 + 2 H2O (R03220, EC 1.3.3.3). Catalysed by coproporphyrinogen III oxidase: VPUCM_3114. Alternatively: Coproporphyrinogen III + 2 S-Adenosyl-L-methionine <=> Protoporphyrinogen IX + 2 CO2 + 2 L-Methionine + 2 5'-Deoxyadenosine (R06895, EC 1.3.98.3). Catalysed by oxygen-independent coproporphyrinogen III oxidase: VPUCM_0109.
9. Protoporphyrinogen IX <=> Protoporphyrin. Protoporphyrinogen IX + 3 Quinone <=> Protoporphyrin + 3 Hydroquinone (R09489, EC 1.3.5.3). Catalysed by menaquinone-dependent protoporphyrinogen oxidase: VPUCM_0032.
10. Protoporphyrin <=> Heme. Protoporphyrin + Fe2+ <=> Heme + 2 H+ (R00310, EC 4.98.1.1). Catalysed by protoporphyrin/coproporphyrin ferrochelatase: VPUCM_2400.

Histidine biosynthesis, PRPP => histidine (module M00026, complete in this genome)
1. 5-Phospho-alpha-D-ribose 1-diphosphate <=> 1-(5-Phospho-D-ribosyl)-ATP. 1-(5-Phospho-D-ribosyl)-ATP + Diphosphate <=> ATP + 5-Phospho-alpha-D-ribose 1-diphosphate (R01071, EC 2.4.2.17). Catalysed by ATP phosphoribosyltransferase: VPUCM_1215.
2. 1-(5-Phospho-D-ribosyl)-ATP <=> Phosphoribosyl-AMP. 1-(5-Phospho-D-ribosyl)-ATP + H2O <=> Phosphoribosyl-AMP + Diphosphate (R04035, EC 3.6.1.31). Catalysed by phosphoribosyl-AMP cyclohydrolase / phosphoribosyl-ATP pyrophosphohydrolase: VPUCM_1222.
3. Phosphoribosyl-AMP <=> 5-(5-Phospho-D-ribosylaminoformimino)-1-(5-phosphoribosyl)-imidazole-4-carboxamide. Phosphoribosyl-AMP + H2O <=> 5-(5-Phospho-D-ribosylaminoformimino)-1-(5-phosphoribosyl)-imidazole-4-carboxamide (R04037, EC 3.5.4.19). Catalysed by phosphoribosyl-AMP cyclohydrolase / phosphoribosyl-ATP pyrophosphohydrolase: VPUCM_1222.
4. 5-(5-Phospho-D-ribosylaminoformimino)-1-(5-phosphoribosyl)-imidazole-4-carboxamide <=> N-(5'-Phospho-D-1'-ribulosylformimino)-5-amino-1-(5''-phospho-D-ribosyl)-4-imidazolecarboxamide (R04640, EC 5.3.1.16). Catalysed by phosphoribosylformimino-5-aminoimidazole carboxamide ribotide isomerase: VPUCM_1220.
5. N-(5'-Phospho-D-1'-ribulosylformimino)-5-amino-1-(5''-phospho-D-ribosyl)-4-imidazolecarboxamide <=> D-erythro-1-(Imidazol-4-yl)glycerol 3-phosphate. N-(5'-Phospho-D-1'-ribulosylformimino)-5-amino-1-(5''-phospho-D-ribosyl)-4-imidazolecarboxamide + L-Glutamine <=> D-erythro-1-(Imidazol-4-yl)glycerol 3-phosphate + 1-(5'-Phosphoribosyl)-5-amino-4-imidazolecarboxamide + L-Glutamate (R04558, EC 4.3.2.10). Catalysed by imidazole glycerol-phosphate synthase subunit HisF: VPUCM_1221; imidazole glycerol-phosphate synthase subunit HisH: VPUCM_1219.
6. D-erythro-1-(Imidazol-4-yl)glycerol 3-phosphate <=> 3-(Imidazol-4-yl)-2-oxopropyl phosphate. D-erythro-1-(Imidazol-4-yl)glycerol 3-phosphate <=> 3-(Imidazol-4-yl)-2-oxopropyl phosphate + H2O (R03457, EC 4.2.1.19). Catalysed by imidazoleglycerol-phosphate dehydratase / histidinol-phosphatase: VPUCM_1218.
7. 3-(Imidazol-4-yl)-2-oxopropyl phosphate <=> L-Histidinol phosphate. L-Histidinol phosphate + 2-Oxoglutarate <=> 3-(Imidazol-4-yl)-2-oxopropyl phosphate + L-Glutamate (R03243, EC 2.6.1.9). Catalysed by histidinol-phosphate aminotransferase: VPUCM_1217.
8. L-Histidinol phosphate <=> L-Histidinol. L-Histidinol phosphate + H2O <=> L-Histidinol + Orthophosphate (R03013, EC 3.1.3.15). Catalysed by imidazoleglycerol-phosphate dehydratase / histidinol-phosphatase: VPUCM_1218.
9. L-Histidinol <=> L-Histidinal. L-Histidinol + NAD+ <=> L-Histidinal + NADH + H+ (R03012, EC 1.1.1.23). Catalysed by histidinol dehydrogenase: VPUCM_1216.
10. L-Histidinal <=> L-Histidine. L-Histidinal + H2O + NAD+ <=> L-Histidine + NADH + H+ (R01163, EC 1.1.1.23). Catalysed by histidinol dehydrogenase: VPUCM_1216.

KDO2-lipid A biosynthesis, Raetz pathway, LpxL-LpxM type (module M00060, complete in this genome)
1. UDP-N-acetyl-alpha-D-glucosamine <=> UDP-3-O-(3-hydroxytetradecanoyl)-N-acetylglucosamine. (3R)-3-Hydroxytetradecanoyl-[acyl-carrier protein] + UDP-N-acetyl-alpha-D-glucosamine <=> Acyl-carrier protein + UDP-3-O-(3-hydroxytetradecanoyl)-N-acetylglucosamine (R04567, EC 2.3.1.129). Catalysed by UDP-N-acetylglucosamine acyltransferase: VPUCM_0931.
2. UDP-3-O-(3-hydroxytetradecanoyl)-N-acetylglucosamine <=> UDP-3-O-(3-hydroxytetradecanoyl)-D-glucosamine. UDP-3-O-(3-hydroxytetradecanoyl)-N-acetylglucosamine + H2O <=> UDP-3-O-(3-hydroxytetradecanoyl)-D-glucosamine + Acetate (R04587, EC 3.5.1.108). Catalysed by UDP-3-O-[3-hydroxymyristoyl] N-acetylglucosamine deacetylase: VPUCM_0456.
3. UDP-3-O-(3-hydroxytetradecanoyl)-D-glucosamine <=> UDP-2,3-bis(3-hydroxytetradecanoyl)glucosamine. UDP-3-O-(3-hydroxytetradecanoyl)-D-glucosamine + (3R)-3-Hydroxytetradecanoyl-[acyl-carrier protein] <=> UDP-2,3-bis(3-hydroxytetradecanoyl)glucosamine + Acyl-carrier protein (R04550, EC 2.3.1.191). Catalysed by UDP-3-O-[3-hydroxymyristoyl] glucosamine N-acyltransferase: VPUCM_0929.
4. UDP-2,3-bis(3-hydroxytetradecanoyl)glucosamine <=> Lipid X. UDP-2,3-bis(3-hydroxytetradecanoyl)glucosamine + H2O <=> UMP + Lipid X (R04549, EC 3.6.1.54). Catalysed by UDP-2,3-diacylglucosamine hydrolase: VPUCM_1225.
5. UDP-2,3-bis(3-hydroxytetradecanoyl)glucosamine + Lipid X <=> Lipid A disaccharide. UDP-2,3-bis(3-hydroxytetradecanoyl)glucosamine + Lipid X <=> UDP + Lipid A disaccharide (R04606, EC 2.4.1.182). Catalysed by lipid-A-disaccharide synthase: VPUCM_0932.
6. Lipid A disaccharide <=> 2,3,2'3'-Tetrakis(3-hydroxytetradecanoyl)-D-glucosaminyl-1,6-beta-D-glucosamine 1,4'-bisphosphate. ATP + Lipid A disaccharide <=> ADP + 2,3,2'3'-Tetrakis(3-hydroxytetradecanoyl)-D-glucosaminyl-1,6-beta-D-glucosamine 1,4'-bisphosphate (R04657, EC 2.7.1.130). Catalysed by tetraacyldisaccharide 4'-kinase: VPUCM_1096.
7. 2,3,2'3'-Tetrakis(3-hydroxytetradecanoyl)-D-glucosaminyl-1,6-beta-D-glucosamine 1,4'-bisphosphate <=> 3-Deoxy-D-manno-octulosonyl-lipid IV(A). 2,3,2'3'-Tetrakis(3-hydroxytetradecanoyl)-D-glucosaminyl-1,6-beta-D-glucosamine 1,4'-bisphosphate + CMP-3-deoxy-D-manno-octulosonate <=> 3-Deoxy-D-manno-octulosonyl-lipid IV(A) + CMP (R04658, EC 2.4.99.12). Catalysed by 3-deoxy-D-manno-octulosonic-acid transferase: VPUCM_0208.
8. 3-Deoxy-D-manno-octulosonyl-lipid IV(A) <=> KDO2-lipid IVA. 3-Deoxy-D-manno-octulosonyl-lipid IV(A) + CMP-3-deoxy-D-manno-octulosonate <=> KDO2-lipid IVA + CMP (R05074, EC 2.4.99.13). Catalysed by 3-deoxy-D-manno-octulosonic-acid transferase: VPUCM_0208.
9. KDO2-lipid IVA <=> Lauroyl-KDO2-lipid IV(A). Dodecanoyl-[acyl-carrier protein] + KDO2-lipid IVA <=> Lauroyl-KDO2-lipid IV(A) + Acyl-carrier protein (R05146, EC 2.3.1.241). Catalysed by Kdo2-lipid IVA lauroyltransferase/acyltransferase: VPUCM_0181, VPUCM_1826, VPUCM_2596.
10. Lauroyl-KDO2-lipid IV(A) <=> KDO2-lipid A. Tetradecanoyl-[acp] + Lauroyl-KDO2-lipid IV(A) <=> KDO2-lipid A + Acyl-carrier protein (R05075, EC 2.3.1.243). Catalysed by lauroyl-Kdo2-lipid IVA myristoyltransferase: VPUCM_0210.

Lysine biosynthesis, succinyl-DAP pathway, aspartate => lysine (module M00016, complete in this genome)
1. L-Aspartate <=> 4-Phospho-L-aspartate. ATP + L-Aspartate <=> ADP + 4-Phospho-L-aspartate (R00480, EC 2.7.2.4). Catalysed by aspartate kinase: VPUCM_1800, VPUCM_2634, VPUCM_2820; bifunctional aspartokinase / homoserine dehydrogenase 1: VPUCM_0485; bifunctional aspartokinase / homoserine dehydrogenase 2: VPUCM_2866.
2. 4-Phospho-L-aspartate <=> L-Aspartate 4-semialdehyde. L-Aspartate 4-semialdehyde + Orthophosphate + NADP+ <=> 4-Phospho-L-aspartate + NADPH + H+ (R02291, EC 1.2.1.11). Catalysed by aspartate-semialdehyde dehydrogenase: VPUCM_2227, VPUCM_2281.
3. L-Aspartate 4-semialdehyde <=> (2S,4S)-4-Hydroxy-2,3,4,5-tetrahydrodipicolinate. L-Aspartate 4-semialdehyde + Pyruvate <=> (2S,4S)-4-Hydroxy-2,3,4,5-tetrahydrodipicolinate + H2O (R10147, EC 4.3.3.7). Catalysed by 4-hydroxy-tetrahydrodipicolinate synthase: VPUCM_2359.
4. (2S,4S)-4-Hydroxy-2,3,4,5-tetrahydrodipicolinate <=> 2,3,4,5-Tetrahydrodipicolinate. 2,3,4,5-Tetrahydrodipicolinate + NAD+ + H2O <=> (2S,4S)-4-Hydroxy-2,3,4,5-tetrahydrodipicolinate + NADH + H+ (R04198, EC 1.17.1.8). Catalysed by 4-hydroxy-tetrahydrodipicolinate reductase: VPUCM_0460. Alternatively: 2,3,4,5-Tetrahydrodipicolinate + NADP+ + H2O <=> (2S,4S)-4-Hydroxy-2,3,4,5-tetrahydrodipicolinate + NADPH + H+ (R04199, EC 1.17.1.8). Catalysed by 4-hydroxy-tetrahydrodipicolinate reductase: VPUCM_0460.
5. 2,3,4,5-Tetrahydrodipicolinate <=> N-Succinyl-2-L-amino-6-oxoheptanedioate. Succinyl-CoA + 2,3,4,5-Tetrahydrodipicolinate + H2O <=> CoA + N-Succinyl-2-L-amino-6-oxoheptanedioate (R04365, EC 2.3.1.117). Catalysed by 2,3,4,5-tetrahydropyridine-2,6-dicarboxylate N-succinyltransferase: VPUCM_0859.
6. N-Succinyl-2-L-amino-6-oxoheptanedioate <=> N-Succinyl-LL-2,6-diaminoheptanedioate. N-Succinyl-LL-2,6-diaminoheptanedioate + 2-Oxoglutarate <=> N-Succinyl-2-L-amino-6-oxoheptanedioate + L-Glutamate (R04475, EC 2.6.1.17). Catalysed by acetylornithine/N-succinyldiaminopimelate aminotransferase: VPUCM_2896.
7. N-Succinyl-LL-2,6-diaminoheptanedioate <=> LL-2,6-Diaminoheptanedioate. N-Succinyl-LL-2,6-diaminoheptanedioate + H2O <=> Succinate + LL-2,6-Diaminoheptanedioate (R02734, EC 3.5.1.18). Catalysed by succinyl-diaminopimelate desuccinylase: VPUCM_2355.
8. LL-2,6-Diaminoheptanedioate <=> meso-2,6-Diaminoheptanedioate (R02735, EC 5.1.1.7). Catalysed by diaminopimelate epimerase: VPUCM_3067.
9. meso-2,6-Diaminoheptanedioate <=> L-Lysine. meso-2,6-Diaminoheptanedioate <=> L-Lysine + CO2 (R00451, EC 4.1.1.20). Catalysed by diaminopimelate decarboxylase: VPUCM_3068.

Methionine biosynthesis, aspartate => homoserine => methionine (module M00017, complete in this genome)
1. L-Aspartate <=> 4-Phospho-L-aspartate. Reaction R00480 (VPUCM_1800, VPUCM_2634, VPUCM_2820, VPUCM_0485, VPUCM_2866), as in step 1 of module M00016.
2. 4-Phospho-L-aspartate <=> L-Aspartate 4-semialdehyde. Reaction R02291 (VPUCM_2227, VPUCM_2281), as in step 2 of module M00016.
3. L-Aspartate 4-semialdehyde <=> L-Homoserine. L-Homoserine + NAD+ <=> L-Aspartate 4-semialdehyde + NADH + H+ (R01773, EC 1.1.1.3). Catalysed by bifunctional aspartokinase / homoserine dehydrogenase 1: VPUCM_0485; bifunctional aspartokinase / homoserine dehydrogenase 2: VPUCM_2866. Alternatively: L-Homoserine + NADP+ <=> L-Aspartate 4-semialdehyde + NADPH + H+ (R01775, EC 1.1.1.3). Catalysed by bifunctional aspartokinase / homoserine dehydrogenase 1: VPUCM_0485; bifunctional aspartokinase / homoserine dehydrogenase 2: VPUCM_2866.
4. L-Homoserine <=> O-Succinyl-L-homoserine. Succinyl-CoA + L-Homoserine <=> CoA + O-Succinyl-L-homoserine (R01777, EC 2.3.1.46). Catalysed by homoserine O-succinyltransferase/O-acetyltransferase: VPUCM_1830.
5. O-Succinyl-L-homoserine <=> L-Cystathionine. O-Succinyl-L-homoserine + L-Cysteine <=> L-Cystathionine + Succinate (R03260, EC 2.5.1.48). Catalysed by cystathionine gamma-synthase: VPUCM_2867.
6. From the product of step 3: L-Homoserine <=> O-Phospho-L-homoserine. ATP + L-Homoserine <=> ADP + O-Phospho-L-homoserine (R01771, EC 2.7.1.39). Catalysed by homoserine kinase: VPUCM_0486.
7. O-Phospho-L-homoserine <=> L-Cystathionine. Reaction R13363. No gene is listed for this step.
8. L-Cystathionine <=> L-Homocysteine. L-Cystathionine + H2O <=> L-Homocysteine + Ammonia + Pyruvate (R01286, EC 4.4.1.13). Catalysed by cysteine-S-conjugate beta-lyase: VPUCM_2033.
9. L-Homocysteine <=> L-Methionine. 5-Methyltetrahydrofolate + L-Homocysteine <=> Tetrahydrofolate + L-Methionine (R00946, EC 2.1.1.13). Catalysed by 5-methyltetrahydrofolate--homocysteine methyltransferase: VPUCM_2821. Alternatively: 5-Methyltetrahydropteroyltri-L-glutamate + L-Homocysteine <=> Tetrahydropteroyltri-L-glutamate + L-Methionine (R04405, EC 2.1.1.14). Catalysed by 5-methyltetrahydropteroyltriglutamate--homocysteine methyltransferase: VPUCM_1246, VPUCM_2064.

Cobalamin biosynthesis, cobyrinate a,c-diamide => cobalamin (module M00122, complete in this genome)
1. Cob(II)yrinate a,c diamide <=> Adenosyl cobyrinate a,c diamide. 2 ATP + 2 Cob(II)yrinate a,c diamide + [Reduced NADPH---hemoprotein reductase] <=> 2 Triphosphate + 2 Adenosyl cobyrinate a,c diamide + [Oxidized NADPH---hemoprotein reductase] (R12184, EC 2.5.1.17). Catalysed by cob(I)alamin adenosyltransferase: VPUCM_2137.
2. Adenosyl cobyrinate a,c diamide <=> Adenosyl cobyrinate hexaamide. Adenosyl cobyrinate a,c diamide + 4 L-Glutamine + 4 ATP + 4 H2O <=> Adenosyl cobyrinate hexaamide + 4 L-Glutamate + 4 Orthophosphate + 4 ADP (R05225, EC 6.3.5.10). Catalysed by adenosylcobyric acid synthase: VPUCM_20825.
3. Adenosyl cobyrinate hexaamide <=> Adenosyl cobinamide. ATP + Adenosyl cobyrinate hexaamide + (R)-1-Aminopropan-2-ol <=> ADP + Orthophosphate + Adenosyl cobinamide (R07302, EC 6.3.1.10). Catalysed by adenosylcobinamide-phosphate synthase: VPUCM_0470.
4. Adenosyl cobinamide <=> Adenosyl cobinamide phosphate. Adenosyl cobinamide + ATP <=> Adenosyl cobinamide phosphate + ADP (R05221, EC 2.7.1.156). Catalysed by adenosylcobinamide kinase / adenosylcobinamide-phosphate guanylyltransferase: VPUCM_1911. Alternatively: Adenosyl cobinamide + GTP <=> Adenosyl cobinamide phosphate + GDP (R06558, EC 2.7.1.156). Catalysed by adenosylcobinamide kinase / adenosylcobinamide-phosphate guanylyltransferase: VPUCM_1911.
- Alternative to steps 3-4: Adenosyl cobyrinate hexaamide <=> Adenosyl cobinamide phosphate. Adenosyl cobyrinate hexaamide + D-1-Aminopropan-2-ol O-phosphate + ATP <=> Adenosyl cobinamide phosphate + ADP + Orthophosphate (R06529, EC 6.3.1.10). Catalysed by adenosylcobinamide-phosphate synthase: VPUCM_0470.
5. Adenosyl cobinamide phosphate <=> Adenosine-GDP-cobinamide. Adenosyl cobinamide phosphate + GTP <=> Adenosine-GDP-cobinamide + Diphosphate (R05222, EC 2.7.7.62). Catalysed by adenosylcobinamide kinase / adenosylcobinamide-phosphate guanylyltransferase: VPUCM_1911.
6. New starting compound: Dimethylbenzimidazole <=> N1-(5-Phospho-alpha-D-ribosyl)-5,6-dimethylbenzimidazole. Nicotinate D-ribonucleotide + Dimethylbenzimidazole <=> Nicotinate + N1-(5-Phospho-alpha-D-ribosyl)-5,6-dimethylbenzimidazole + H+ (R04148, EC 2.4.2.21). Catalysed by nicotinate-nucleotide--dimethylbenzimidazole phosphoribosyltransferase: VPUCM_1913.
7. N1-(5-Phospho-alpha-D-ribosyl)-5,6-dimethylbenzimidazole <=> alpha-Ribazole. N1-(5-Phospho-alpha-D-ribosyl)-5,6-dimethylbenzimidazole + H2O <=> alpha-Ribazole + Orthophosphate (R04594, EC 3.1.3.73). Catalysed by alpha-ribazole phosphatase: VPUCM_1910.
8. Adenosine-GDP-cobinamide + alpha-Ribazole <=> Cobamide coenzyme. Cobamide coenzyme + GMP <=> Adenosine-GDP-cobinamide + alpha-Ribazole (R05223, EC 2.7.8.26). Catalysed by adenosylcobinamide-GDP ribazoletransferase: VPUCM_1912.

Riboflavin biosynthesis, plants and bacteria, GTP => riboflavin/FMN/FAD (module M00125, complete in this genome)
1. GTP <=> 2,5-Diamino-6-(5-phospho-D-ribosylamino)pyrimidin-4(3H)-one. GTP + 4 H2O <=> Formate + 2,5-Diamino-6-(5-phospho-D-ribosylamino)pyrimidin-4(3H)-one + 2 Orthophosphate (R00425, EC 3.5.4.25). Catalysed by GTP cyclohydrolase II: VPUCM_1297, VPUCM_20006; 3,4-dihydroxy 2-butanone 4-phosphate synthase / GTP cyclohydrolase II: VPUCM_2541.
2. 2,5-Diamino-6-(5-phospho-D-ribosylamino)pyrimidin-4(3H)-one <=> 5-Amino-6-(5'-phosphoribosylamino)uracil. 2,5-Diamino-6-(5-phospho-D-ribosylamino)pyrimidin-4(3H)-one + H2O <=> 5-Amino-6-(5'-phosphoribosylamino)uracil + Ammonia (R03459, EC 3.5.4.26). Catalysed by diaminohydroxyphosphoribosylaminopyrimidine deaminase / 5-amino-6-(5-phosphoribosylamino)uracil reductase: VPUCM_2543.
3. 5-Amino-6-(5'-phosphoribosylamino)uracil <=> 5-Amino-6-(5'-phospho-D-ribitylamino)uracil. 5-Amino-6-(5'-phospho-D-ribitylamino)uracil + NADP+ <=> 5-Amino-6-(5'-phosphoribosylamino)uracil + NADPH + H+ (R03458, EC 1.1.1.193). Catalysed by diaminohydroxyphosphoribosylaminopyrimidine deaminase / 5-amino-6-(5-phosphoribosylamino)uracil reductase: VPUCM_2543.
4. 5-Amino-6-(5'-phospho-D-ribitylamino)uracil <=> 5-Amino-6-(1-D-ribitylamino)uracil. 5-Amino-6-(5'-phospho-D-ribitylamino)uracil + H2O <=> 5-Amino-6-(1-D-ribitylamino)uracil + Orthophosphate (R07280, EC 3.1.3.104). Catalysed by FMN hydrolase / 5-amino-6-(5-phospho-D-ribitylamino)uracil phosphatase: VPUCM_3064.
5. New starting compound: D-Ribulose 5-phosphate <=> L-3,4-Dihydroxybutan-2-one 4-phosphate. D-Ribulose 5-phosphate <=> L-3,4-Dihydroxybutan-2-one 4-phosphate + Formate (R07281, EC 4.1.99.12). Catalysed by 3,4-dihydroxy 2-butanone 4-phosphate synthase: VPUCM_20428; 3,4-dihydroxy 2-butanone 4-phosphate synthase / GTP cyclohydrolase II: VPUCM_2541.
6. 5-Amino-6-(1-D-ribitylamino)uracil + L-3,4-Dihydroxybutan-2-one 4-phosphate <=> 6,7-Dimethyl-8-(D-ribityl)lumazine. 5-Amino-6-(1-D-ribitylamino)uracil + L-3,4-Dihydroxybutan-2-one 4-phosphate <=> 6,7-Dimethyl-8-(D-ribityl)lumazine + 2 H2O + Orthophosphate (R04457, EC 2.5.1.78). Catalysed by 6,7-dimethyl-8-ribityllumazine synthase: VPUCM_2540.
7. 6,7-Dimethyl-8-(D-ribityl)lumazine <=> Riboflavin. 2 6,7-Dimethyl-8-(D-ribityl)lumazine <=> Riboflavin + 5-Amino-6-(1-D-ribitylamino)uracil (R00066, EC 2.5.1.9). Catalysed by riboflavin synthase: VPUCM_1523, VPUCM_2542.
8. Riboflavin <=> FMN. ATP + Riboflavin <=> ADP + FMN (R00549, EC 2.7.1.26). Catalysed by riboflavin kinase / FMN adenylyltransferase: VPUCM_0521.
9. FMN <=> FAD. ATP + FMN <=> Diphosphate + FAD (R00161, EC 2.7.7.2). Catalysed by riboflavin kinase / FMN adenylyltransferase: VPUCM_0521.

Leucine degradation, leucine => acetoacetate + acetyl-CoA (module M00036, complete in this genome)
1. L-Leucine <=> 4-Methyl-2-oxopentanoate. L-Leucine + 2-Oxoglutarate <=> 4-Methyl-2-oxopentanoate + L-Glutamate (R01090, EC 2.6.1.42). Catalysed by branched-chain amino acid aminotransferase: VPUCM_3142.
2. 4-Methyl-2-oxopentanoate + Enzyme N6-(lipoyl)lysine => [Dihydrolipoyllysine-residue (2-methylpropanoyl)transferase] S-(3-methylbutanoyl)dihydrolipoyllysine. 4-Methyl-2-oxopentanoate + Thiamin diphosphate <=> 3-Methyl-1-hydroxybutyl-ThPP + CO2 (R07601, EC 1.2.4.4). Catalysed by 2-oxoisovalerate dehydrogenase E1 component subunit alpha: VPUCM_20991; 2-oxoisovalerate dehydrogenase E1 component subunit beta: VPUCM_20992. Then: 3-Methyl-1-hydroxybutyl-ThPP + Enzyme N6-(lipoyl)lysine <=> [Dihydrolipoyllysine-residue (2-methylpropanoyl)transferase] S-(3-methylbutanoyl)dihydrolipoyllysine + Thiamin diphosphate (R07602, EC 1.2.4.4). Catalysed by 2-oxoisovalerate dehydrogenase E1 component subunit alpha: VPUCM_20991; 2-oxoisovalerate dehydrogenase E1 component subunit beta: VPUCM_20992.
3. [Dihydrolipoyllysine-residue (2-methylpropanoyl)transferase] S-(3-methylbutanoyl)dihydrolipoyllysine <=> 3-Methylbutanoyl-CoA + Enzyme N6-(dihydrolipoyl)lysine. 3-Methylbutanoyl-CoA + Enzyme N6-(dihydrolipoyl)lysine <=> CoA + [Dihydrolipoyllysine-residue (2-methylpropanoyl)transferase] S-(3-methylbutanoyl)dihydrolipoyllysine (R04097, EC 2.3.1.168). Catalysed by 2-oxoisovalerate dehydrogenase E2 component (dihydrolipoyl transacylase): VPUCM_20993.
4. Enzyme N6-(dihydrolipoyl)lysine <=> Enzyme N6-(lipoyl)lysine. Reaction R07618 (VPUCM_2603), as in step 6 of module M00009.
5. From the product of step 3: 3-Methylbutanoyl-CoA <=> 3-Methylcrotonyl-CoA. 3-Methylbutanoyl-CoA + FAD <=> 3-Methylcrotonyl-CoA + FADH2 (R04095, EC 1.3.8.4). Catalysed by isovaleryl-CoA dehydrogenase: VPUCM_20553, VPUCM_21024.
6. 3-Methylcrotonyl-CoA <=> 3-Methylglutaconyl-CoA. ATP + 3-Methylcrotonyl-CoA + HCO3- <=> ADP + Orthophosphate + 3-Methylglutaconyl-CoA (R04138, EC 6.4.1.4). Catalysed by 3-methylcrotonyl-CoA carboxylase alpha subunit: VPUCM_20550; 3-methylcrotonyl-CoA carboxylase beta subunit: VPUCM_20552, VPUCM_21026.
7. 3-Methylglutaconyl-CoA <=> (S)-3-Hydroxy-3-methylglutaryl-CoA. (S)-3-Hydroxy-3-methylglutaryl-CoA <=> 3-Methylglutaconyl-CoA + H2O (R02085, EC 4.2.1.18). Catalysed by methylglutaconyl-CoA hydratase: VPUCM_20551, VPUCM_21027.
8. (S)-3-Hydroxy-3-methylglutaryl-CoA <=> Acetoacetate. (S)-3-Hydroxy-3-methylglutaryl-CoA <=> Acetyl-CoA + Acetoacetate (R01360, EC 4.1.3.4). Catalysed by hydroxymethylglutaryl-CoA lyase: VPUCM_20549, VPUCM_21028.

Menaquinone biosynthesis, chorismate (+ polyprenyl-PP) => menaquinol (module M00116, complete in this genome)
1. Chorismate <=> Isochorismate (R01717, EC 5.4.4.2). Catalysed by menaquinone-specific isochorismate synthase: VPUCM_1029.
2. Isochorismate <=> 2-Succinyl-5-enolpyruvyl-6-hydroxy-3-cyclohexene-1-carboxylate. Isochorismate + 2-Oxoglutarate <=> 2-Succinyl-5-enolpyruvyl-6-hydroxy-3-cyclohexene-1-carboxylate + CO2 (R08165, EC 2.2.1.9). Catalysed by 2-succinyl-5-enolpyruvyl-6-hydroxy-3-cyclohexene-1-carboxylate synthase: VPUCM_1030.
3. 2-Succinyl-5-enolpyruvyl-6-hydroxy-3-cyclohexene-1-carboxylate <=> (1R,6R)-6-Hydroxy-2-succinylcyclohexa-2,4-diene-1-carboxylate. 2-Succinyl-5-enolpyruvyl-6-hydroxy-3-cyclohexene-1-carboxylate <=> (1R,6R)-6-Hydroxy-2-succinylcyclohexa-2,4-diene-1-carboxylate + Pyruvate (R08166, EC 4.2.99.20). Catalysed by 2-succinyl-6-hydroxy-2,4-cyclohexadiene-1-carboxylate synthase: VPUCM_1031.
4. (1R,6R)-6-Hydroxy-2-succinylcyclohexa-2,4-diene-1-carboxylate <=> 2-Succinylbenzoate. 2-Succinylbenzoate + H2O <=> (1R,6R)-6-Hydroxy-2-succinylcyclohexa-2,4-diene-1-carboxylate (R04031, EC 4.2.1.113). Catalysed by o-succinylbenzoate synthase: VPUCM_1033.
5. 2-Succinylbenzoate <=> 2-Succinylbenzoyl-CoA. ATP + 2-Succinylbenzoate + CoA <=> AMP + Diphosphate + 2-Succinylbenzoyl-CoA (R04030, EC 6.2.1.26). Catalysed by o-succinylbenzoate---CoA ligase: VPUCM_1034.
6. 2-Succinylbenzoyl-CoA <=> 1,4-Dihydroxy-2-naphthoyl-CoA. 2-Succinylbenzoyl-CoA <=> 1,4-Dihydroxy-2-naphthoyl-CoA + H2O (R07263, EC 4.1.3.36). Catalysed by naphthoate synthase: VPUCM_1032.
7. 1,4-Dihydroxy-2-naphthoyl-CoA <=> 1,4-Dihydroxy-2-naphthoate. 1,4-Dihydroxy-2-naphthoyl-CoA + H2O <=> 1,4-Dihydroxy-2-naphthoate + CoA (R07262, EC 3.1.2.28). Catalysed by 1,4-dihydroxy-2-naphthoyl-CoA hydrolase: VPUCM_20765.
8. 1,4-Dihydroxy-2-naphthoate + all-trans-Polyprenyl diphosphate <=> Demethylmenaquinol. all-trans-Polyprenyl diphosphate + 1,4-Dihydroxy-2-naphthoate <=> Demethylmenaquinol + Diphosphate + CO2 (R10757, EC 2.5.1.74). Catalysed by 1,4-dihydroxy-2-naphthoate polyprenyltransferase: VPUCM_0274.
